One subsystem of Path2Models BMID000000142610, a genome-scale metabolic model of Salmonella enterica subsp. enterica serovar Typhimurium str. U288: 19 reactions and 22 genes.
The model assigns no subsystems; reactions are grouped by the KEGG pathway of their KEGG reaction, so a group may be only a fragment of its pathway. Arrows are two-way because the pipeline did not curate directions.

- H(+) + H2O + 4-Imidazolone-5-propanoate <=> H(+) + N-formimidoyl-L-glutamate(1-) in the intracellular. 4-imidazolone-5-propanoate amidohydrolase (EC 3.5.2.7), encoded by STU288_10480 or MetaCyc_GH9O_2729_MONOMER.
- H2O + N-formimidoyl-L-glutamate(1-) <=> formamide + L-glutamate in the intracellular. N-Formimino-L-glutamate formiminohydrolase (EC 3.5.3.8), encoded by STU288_10475 or MetaCyc_GH9O_2728_MONOMER.
- 3-(imidazol-4-yl)-2-oxopropyl phosphate(2-) + L-glutamate <=> L-histidinol phosphate(1-) + 2-oxoglutarate in the intracellular. 5-Amino-2-oxopentanoate:2-oxoglutarate aminotransferase (EC 2.6.1.9), encoded by STU288_06750 or MetaCyc_GH9O_958_MONOMER.
- H(+) + H2O + 4-oxoglutaramate <=> H(+) + NH4(+) + 2-oxoglutarate in the intracellular. R00270, no gene assigned.
- NH4(+) + trans-urocanate <=> L-histidine zwitterion in the intracellular. L-histidine ammonia-lyase (urocanate-forming) (EC 4.3.1.3), encoded by STU288_10455 or MetaCyc_GH9O_2725_MONOMER.
- H2O + L-histidinal + NAD(+) <=> 2 H(+) + NADH(2-) + L-histidine zwitterion in the intracellular. L-histidinal:NAD+ oxidoreductase (EC 1.1.1.23), encoded by MetaCyc_GH9O_959_MONOMER.
- H(+) + NADH(2-) + L-histidinal <=> L-histidinol(1+) + NAD(+) in the intracellular. L-Histidinol:NAD+ oxidoreductase (EC 1.1.1.23), encoded by MetaCyc_GH9O_959_MONOMER.
- L-histidinol(1+) + phosphate <=> L-histidinol phosphate(1-) + H2O in the intracellular. L-Histidinol-phosphate phosphohydrolase (EC 3.1.3.15), encoded by STU288_06755 or MetaCyc_GH9O_957_MONOMER.
- H2O + N-formimidoyl-L-glutamate(1-) <=> N-formyl-L-glutamate(2-) + NH4(+) in the intracellular. N-Formimino-L-glutamate iminohydrolase (EC 3.5.3.13), no gene assigned.
- formate + L-glutamate <=> N-formyl-L-glutamate(2-) + H2O in the intracellular. N-Formyl-L-glutamate amidohydrolase (EC 3.5.1.68), no gene assigned.
- H(+) + D-erythro-1-(imidazol-4-yl)glycerol 3-phosphate(2-) + 5-amino-1-(5-phospho-D-ribosyl)imidazole-4-carboxamide(2-) + L-glutamate <=> 5-[(5-phospho-1-deoxy-D-ribulos-1-ylimino)methylamino]-1-(5-phospho-D-ribosyl)imidazole-4-carboxamide + L-glutamine zwitterion in the intracellular. R04558 (EC 2.4.2.-, 4.1.3.-), encoded by STU288_06770 or STU288_06760 or MetaCyc_GH9O_954_MONOMER or MetaCyc_GH9O_956_MONOMER.
- 1-(5-phospho-D-ribosyl)-5-[(5-phospho-D-ribosylamino)methylideneamino]imidazole-4-carboxamide(4-) <=> 5-[(5-phospho-1-deoxy-D-ribulos-1-ylimino)methylamino]-1-(5-phospho-D-ribosyl)imidazole-4-carboxamide in the intracellular. N-(5'-Phospho-D-ribosylformimino)-5-amino-1- (5''-phospho-D-ribosyl)-4-imidazolecarboxamide ketol-isomerase (EC 5.3.1.16), encoded by STU288_06765 or MetaCyc_GH9O_955_MONOMER.
- L-glutamate + 5-formimidoyltetrahydrofolate(2-) <=> N-formimidoyl-L-glutamate(1-) + (6S)-5,6,7,8-tetrahydrofolate in the intracellular. 5-Formiminotetrahydrofolate:L-glutamate N-formiminotransferase (EC 2.1.2.5, 4.3.1.4), encoded by STU288_10475.
- ATP + 5-phosphoribosyl diphosphate <=> diphosphate(3-) + 1-(5-phospho-D-ribosyl)-ATP in the intracellular. 1-(5-phospho-D-ribosyl)-ATP:diphosphate phospho-alpha-D-ribosyl-transferase (EC 2.4.2.17), encoded by STU288_06745 or MetaCyc_GH9O_960_MONOMER.
- H(+) + diphosphate(3-) + 1-(5-phosphoribosyl)-5'-AMP <=> 1-(5-phospho-D-ribosyl)-ATP + H2O in the intracellular. Phosphoribosyl-ATP pyrophosphohydrolase (EC 3.6.1.31), encoded by STU288_06775 or MetaCyc_GH9O_953_MONOMER.
- 3-(imidazol-4-yl)-2-oxopropyl phosphate(2-) + H2O <=> D-erythro-1-(imidazol-4-yl)glycerol 3-phosphate(2-) in the intracellular. D-erythro-1-(Imidazol-4-yl)glycerol 3-phosphate hydro-lyase (EC 4.2.1.19), encoded by STU288_06755 or MetaCyc_GH9O_957_MONOMER.
- 1-(5-phospho-D-ribosyl)-5-[(5-phospho-D-ribosylamino)methylideneamino]imidazole-4-carboxamide(4-) <=> 1-(5-phosphoribosyl)-5'-AMP + H2O in the intracellular. 1-(5-phospho-D-ribosyl)-AMP 1,6-hydrolase (EC 3.5.4.19), encoded by STU288_06775 or MetaCyc_GH9O_953_MONOMER.
- H(+) + 4-Imidazolone-5-propanoate <=> H(+) + H2O + trans-urocanate in the intracellular. 4,5-Dihydro-4-oxo-5-imidazolepropanoate hydro-lyase (EC 4.2.1.49), encoded by MetaCyc_GH9O_2726_MONOMER.
- H(+) + H2O + 4-Imidazolone-5-propanoate <=> H(+) + formyl-isoglutamine in the intracellular. R04282, no gene assigned.

Subsystem: Histidine metabolism